One subsystem of AGORA2 Bacillus cereus BAG1O 3, a genome-scale metabolic model of Bacillus cereus BAG1O 3, version 2.01: 16 reactions and 42 genes.

reaction | equation | compartment | EC | gene rule | PMID
2-Hydroxybutyrate:NAD+ Oxidoreductase | 2-Hydroxybutyrate + NAD+ <=> 2-Oxobutanoate + H+ + NADH | cytosol | 1.1.1.27 | WP_016513588.1 or ICA_RS00095 or WP_000715346.1 or WP_000820647.1 or ICA_RS19740 or ICA_RS26045 or ICA_RS14960 or WP_000715322.1 | -
2-Oxobutanoate formate lyase | 2-Oxobutanoate + CoA => Formate + Propanoyl-CoA | cytosol | 2.3.1.54 | ICA_RS22660 | -
2-Methylcitrate Synthase | H2O + Oxaloacetate + Propanoyl-CoA => 2-methylcitrate(3-) + CoA + H+ | cytosol | 2.3.3.5 | ICA_RS12870 or ICA_RS18575 | -
2-methylcitrate dehydratase | 2-methylcitrate(3-) => (Z)-but-2-ene-1,2,3-tricarboxylate + H2O | cytosol | 4.2.1.79 | WP_000598139.1 or ICA_RS12865 | -
2-Methylisocitrate Dehydratase | (Z)-but-2-ene-1,2,3-tricarboxylate + H2O <=> (2S,3R)-3-hydroxybutane-1,2,3-tricarboxylate | cytosol | 4.2.1.99 | ICA_RS06455 | -
methylisocitrate lyase | (2S,3R)-3-hydroxybutane-1,2,3-tricarboxylate <=> Pyruvate + Succinate | cytosol | 4.1.3.30 | WP_000312639.1 or ICA_RS12860 | -
Malonyl CoA pyruvate carboxytransferase | Malonyl-CoA + Pyruvate <=> Acetyl-CoA + Oxaloacetate | cytosol | - | WP_000018860.1 or ICA_RS05000 | -
S 2 Methyl 3 oxopropanoyl CoA pyruvate carboxyltransferase | (S)-methylmalonyl-CoA(5-) + Pyruvate <=> Oxaloacetate + Propanoyl-CoA | cytosol | - | ICA_RS05000 or WP_000018860.1 | -
Propanoyl-CoA:acetyl-CoA C-acyltransferase | choloyl-CoA(4-) + Propanoyl-CoA <=> 3alpha,7alpha,12alpha-trihydroxy-24-oxo-5beta-cholestan-26-oyl-CoA(4-) + CoA | cytosol | - | WP_001084186.1 | -
Phosphate acetyltransferase | phosphate + Propanoyl-CoA => CoA + Propanoyl phosphate | cytosol | 2.3.1.8 | WP_000067217.1 or ICA_RS21590 | -
Propionate kinase | ADP + Propanoyl phosphate <=> ATP + Propionate | cytosol | 2.7.2.1 | WP_000034575.1 or ICA_RS01320 | -
Acetate Coenzyme A Ligase (ADP-Forming) | ATP + CoA + Propionate => ADP + phosphate + Propanoyl-CoA | cytosol | 6.2.1.13 | unknown gene and ICA_RS01190 | -
Acetoacetyl Coenzyme A:Acetate Coa-Transferase | Acetoacetate + ATP + CoA => Acetoacetyl-CoA + AMP + Diphosphate | cytosol | 6.2.1.16 | (WP_000282008.1 or WP_000414744.1 or ICA_RS01875 or ICA_RS07550 or ICA_RS18690 or ICA_RS06395 or WP_016513153.1 or WP_000980168.1 or ICA_RS10540 or ICA_RS27435) and ICA_RS11725 | -
ATP:branched-chain-fatty-acid 1-phosphotransferase | ATP + H+ + Isobutyrate, 2-Methylpropanoate <=> 2-Methylpropanoyl phosphate + ADP | cytosol | - | WP_000692450.1 or WP_016513037.1 | -
2-Hydroxybutane-1,2,4-tricarboxylate hydro-lyase | Homocitrate <=> H2O + cis-Homoaconitate (iAF692) | cytosol | - | WP_016512988.1 | -
3-Oxopropanoate:NADP+ oxidoreductase (decarboxylating, CoA-acetylating) | CoA + 3-oxopropanoate + NADP+ <=> H+ + Malonyl-CoA + NADPH | cytosol | - | WP_000591711.1 or ICA_RS12505 or ICA_RS05575 or WP_000414846.1 | -

Subsystem: Propanoate metabolism